1160721.0 (lanl/friendlyNets): Terpenoid backbone biosynthesis
Organism: Ruminococcus bicirculans (ex Wegman et al. 2014)
13 reactions and 5 genes.
The model file names no subsystems; reactions are grouped by the subsystem or pathway that their identifiers have in BiGG, VMH, KEGG or MetaCyc, so a group may be only a fragment of its pathway.

1. 1-Deoxy-D-xylulose-5-phosphate isomeroreductase, EC 1.1.1.267
   2-C-methyl-D-erythritol4-phosphate + NADP ⇌ 1-deoxy-D-xylulose5-phosphate + NADPH + H+  (cytosol)
   Genes: CCO05812.1

2. CTP: 2-C-Methyl-D-erythritol 4-phosphate cytidylyltransferase, EC 2.7.7.60
   CTP + 2-C-methyl-D-erythritol4-phosphate → PPi + 4--cytidine5-diphospho-2-C-methyl-D-erythritol  (cytosol)
   Genes: CCO05694.1

3. ATP:4-(Cytidine 5'-diphospho)-2-C-methyl-D-erythritol 2-phosphotransferase, EC 2.7.1.148
   4--cytidine5-diphospho-2-C-methyl-D-erythritol + ATP → ADP + H+ + 2-phospho-4--cytidine5-diphospho-2-C-methyl-D-erythritol  (cytosol)
   Genes: CCO05868.1

4. 2-Phospho-4-(cytidine 5'-diphospho)-2-C-methyl-D-erythritol CMP-lyase (cyclizing), EC 4.6.1.12
   2-phospho-4--cytidine5-diphospho-2-C-methyl-D-erythritol ⇌ 2-C-methyl-D-erythritol2-4-cyclodiphosphate + CMP  (cytosol)
   Genes: CCO05872.1

5. (E)-4-hydroxy-3-methylbut-2-en-1-yl-diphosphate:oxidized ferredoxinoxidoreductase (hydrating), EC 1.17.7.1
   2 H+ + 2-C-methyl-D-erythritol2-4-cyclodiphosphate + 2 Reducedferredoxin → H2O + 1-Hydroxy-2-methyl-2-butenyl 4-diphosphate + 2 Oxidizedferredoxin  (cytosol)

6. dimethyallyl diphosphate:NADP+ oxidoreductase, EC 1.17.1.2
   NADPH + H+ + 1-Hydroxy-2-methyl-2-butenyl 4-diphosphate → DMAPP + H2O + NADP  (cytosol)

7. Dimethylallyl-diphosphate:isopentenyl-diphosphate, EC 2.5.1.1
   Isopentenyldiphosphate + DMAPP → PPi + H+ + Geranyldiphosphate  (cytosol)

8. Geranyl-diphosphate:isopentenyl-diphosphate geranyltrans-transferase, EC 2.5.1.10
   Geranyldiphosphate + Isopentenyldiphosphate → PPi + H+ + Farnesyldiphosphate  (cytosol)
   Genes: CCO05056.1

9. (2E,6E)-farnesyl-diphosphate:isopentenyl-diphosphate farnesyltranstransferase (adding 4 isopentenyl units), EC 2.5.1.30
   4 Isopentenyldiphosphate + Farnesyldiphosphate → 4 PPi + 4 H+ + all-trans-Heptaprenyl diphosphate  (cytosol)

10. isopentenyl-diphosphate:NAD(P)+ oxidoreductase, EC 1.17.1.2
   NADPH + H+ + 1-Hydroxy-2-methyl-2-butenyl 4-diphosphate → H2O + NADP + Isopentenyldiphosphate  (cytosol)

11. (2E,6E)-farnesyl-diphosphate:isopentenyl-diphosphate cistransferase (adding 8 isopentenyl units), EC 2.5.1.31
   7 Isopentenyldiphosphate + trans,trans,cis-Geranylgeranyl diphosphate → 7 PPi + 7 H+ + Bactoprenyl diphosphate  (cytosol)

12. S-Adenosyl-L-methionine:protein-C-terminal-S-farnesyl-L-cysteine O-methyltransferase, EC 2.1.1.100
   Protein C-terminal S-farnesyl-L-cysteine methyl ester + S-Adenosyl-homocysteine → Protein C-terminal S-farnesyl-L-cysteine + S-Adenosyl-L-methionine  (cytosol)

13. prenylcycteine methylesterase, EC 3.1.1.-
   H+ + Methanol + Protein C-terminal S-farnesyl-L-cysteine → H2O + Protein C-terminal S-farnesyl-L-cysteine methyl ester  (cytosol)